Cardiolipin Biosynthesis CL(i-14:0/18:2(9Z,11Z)/18:2(9Z,11Z)/i-22:0) (SMP0702736)

Organism: Rattus norvegicus
Category: Metabolite Pathway / Metabolic
Propagated by homology from SMP0242249

Summary:
Cardiolipin (CL) is an important component of the inner mitochondrial membrane where it constitutes about 20% of the total lipid composition. It is essential for the optimal function of numerous enzymes that are involved in mitochondrial energy metabolism (Wikipedia). Cardiolipin biosynthesis occurs mainly in the mitochondria, but there also exists an alternative synthesis route for CDP-diacylglycerol that takes place in the endoplasmic reticulum. This second route may supplement this pathway. All membrane-localized enzymes are coloured dark green in the image. First, dihydroxyacetone phosphate (or glycerone phosphate) from glycolysis is used by the cytosolic enzyme glycerol-3-phosphate dehydrogenase [NAD(+)] to synthesize sn-glycerol 3-phosphate. Second, the mitochondrial outer membrane enzyme glycerol-3-phosphate acyltransferase esterifies an acyl-group to the sn-1 position of sn-glycerol 3-phosphate to form 1-acyl-sn-glycerol 3-phosphate (lysophosphatidic acid or LPA). Third, the enzyme 1-acyl-sn-glycerol-3-phosphate acyltransferase converts LPA into phosphatidic acid (PA or 1,2-diacyl-sn-glycerol 3-phosphate) by esterifying an acyl-group to the sn-2 position of the glycerol backbone. PA is then transferred to the inner mitochondrial membrane to continue cardiolipin synthesis. Fourth, magnesium-dependent phosphatidate cytidylyltransferase catalyzes the conversion of PA into CDP-diacylglycerol. Fifth, CDP-diacylglycerol--glycerol-3-phosphate 3-phosphatidyltransferase synthesizes phosphatidylglycerophosphate (PGP). Sixth, phosphatidylglycerophosphatase and protein-tyrosine phosphatase dephosphorylates PGP to form phosphatidylglycerol (PG). Last, cardiolipin synthase catalyzes the synthesis of cardiolipin by transferring a phosphatidyl group from a second CDP-diacylglycerol to PG. It requires a divalent metal cation cofactor.

References:
PMID 15057822, PMID 22673903, PMID 15489334, PMID 15632090